Methane metabolism in Lactiplantibacillus plantarum
Subsystem of Lactobacillus plantarum strain DietG20.2.2_EE (Tjmoutinho/Lactobacillus), a genome-scale metabolic model of Lactiplantibacillus plantarum. It holds 3 reactions and 5 genes.
The model file names no subsystems; reactions are grouped by the subsystem or pathway that their identifiers have in BiGG, VMH, KEGG or MetaCyc, so a group may be only a fragment of its pathway.

1. ATP:D-fructose-6-phosphate 1-phosphotransferase, EC 2.7.1.11
   ATP + D-fructose-6-phosphate <-> ADP + H+ + D-fructose-1,6-bisphosphate  (cytosol)
   Genes: 1590_._615_._peg_._160 or (1590_._615_._peg_._1721 or 1590_._615_._peg_._642)

2. D-Fructose-1,6-bisphosphate 1-phosphohydrolase, EC 3.1.3.11
   H2O + D-fructose-1,6-bisphosphate -> Phosphate + D-fructose-6-phosphate  (cytosol)
   Genes: 1590_._615_._peg_._1143

3. D-fructose-1,6-bisphosphate D-glyceraldehyde-3-phosphate-lyase (glycerone-phosphate-forming), EC 4.1.2.13
   D-fructose-1,6-bisphosphate <-> Glycerone-phosphate + Glyceraldehyde3-phosphate  (cytosol)
   Genes: 1590_._615_._peg_._1280